One subsystem of Gut microbiome atlas model msp_0047, a genome-scale metabolic model of [Eubacterium] sp. CAG:115 (metagenomic species pangenome msp_0047): 10 reactions.
The model file names no subsystems; reactions are grouped by the subsystem or pathway that their identifiers have in BiGG, VMH, KEGG or MetaCyc, so a group may be only a fragment of its pathway.

- NADP + Isocitrate => NADPH + CO2 + 2-Oxoglutarate in the cytosol. Isocitrate:NADP+ oxidoreductase (decarboxylating) (EC 1.1.1.42), no gene assigned.
- H2O + GSH <=> L-Glutamate + Cys-Gly in the cytosol. glutathione hydralase (periplasmic) (EC 2.3.2.2, 3.4.11.4), no gene assigned.
- ATP + L-Glutamate + L-Cysteine => ADP + Phosphate + H+ + gamma-Glutamylcysteine in the cytosol. L-Glutamate:L-cysteine gamma-ligase (ADP-forming) (EC 6.3.2.2), no gene assigned.
- gamma-Glutamylcysteine => L-Cysteine + 5-Oxoproline in the cytosol. (5-L-Glutamyl)-L-amino-acid 5-glutamyltransferase (cyclizing) (EC 2.3.2.4), no gene assigned.
- H2O + Cys-Gly <=> Glycine + L-Cysteine in the cytosol. membrane alanyl aminopeptidase (EC 3.4.11.2, 3.4.11.1, 3.4.11.23, 3.4.13.3), no gene assigned.
- 2 H2O + ATP + 5-Oxoproline => ADP + Phosphate + L-Glutamate + H+ in the cytosol. 5-Oxoproline amidohydrolase (ATP-hydrolysing) (EC 3.5.2.9), no gene assigned.
- (5-L-Glutamyl)-L-amino acid => 5-Oxoproline + L-Amino acid in the cytosol. (5-L-Glutamyl)-L-amino-acid 5-glutamyltransferase (cyclizing) (EC 2.3.2.4), no gene assigned.
- S-Adenosylmethioninamine + Cadaverine => H+ + 5-Methylthioadenosine + Aminopropylcadaverine in the cytosol. S-adenosylmethioninamine:cadaverine 3-aminopropyltransferase (EC 2.5.1.16), no gene assigned.
- H2O + 2'-Deoxyribonucleoside diphosphate + Tryparedoxin disulfide => 2 H+ + Ribonucleoside diphosphate + Tryparedoxin in the cytosol. 2'-deoxyribonucleoside-diphosphate:tryparedoxin-disulfide (EC 1.17.4.1), no gene assigned.
- TSH + Ribonucleoside diphosphate => H2O + TSST + 2'-Deoxyribonucleoside diphosphate in the cytosol. 2'-deoxyribonucleoside-diphosphate:trypanothione-disulfide (EC 1.17.4.1), no gene assigned.

Subsystem: Glutathione metabolism